One subsystem of Generic genome-scale metabolic model of Homo sapiens (QuantitativeBiology/ai-hackathon-humangem), a genome-scale metabolic model of Homo sapiens: 233 reactions and 87 genes (part 2 of 2).

117. cytochrome P450 (3beta,7alpha-dihydroxy-5-cholestenoate), EC 1.14.15.15
   3beta,7alpha-dihydroxy-5-cholestenoate + NADP+ → 7alpha-hydroxy-3-oxo-4-cholestenoic acid + H+ + NADPH  (mitochondria)
   Genes: CYP27A1
   Evidence: PMID 9660774

118. cytochrome P450 (26-hydroxycholesterol), EC 1.14.13.-
   26-hydroxycholesterol + H+ + NADPH + O2 → cholest-5-ene-3beta,7alpha,27-triol + H2O + NADP+  (mitochondria)
   Genes: CYP2E1 or CYP27A1
   Evidence: PMID 11181760, 11067870, 11454857

119. cytochrome P450, EC 1.14.15.15
   cholest-5-ene-3beta,7alpha,27-triol + H+ + 2 NADPH + 2 O2 → 3beta,7alpha-dihydroxy-5-cholestenoate + 3 H2O + 2 NADP+  (mitochondria)
   Genes: CYP27A1
   Evidence: PMID 9660774

120. cytochrome P450 (27-hydroxycholesterol), EC 1.14.14.29
   26-hydroxycholesterol + H+ + NADPH + O2 → cholest-5-ene-3beta,7alpha,27-triol + H2O + NADP+  (cytosol)
   Genes: CYP7B1
   Evidence: PMID 10588945

121. hydroxy-delta-5-steroid dehydrogenase, 3 beta- and steroid delta-isomerase, EC 1.1.1.181
   cholest-5-ene-3beta,7alpha,27-triol + NAD+ → 4-cholesten-7alpha,27-diol-3-one + H+ + NADH  (cytosol)
   Genes: HSD3B7
   Evidence: PMID 12679481, 11067870

122. cytochrome P450 (4-cholesten-7alpha,27-diol-3-one), EC 1.14.14.139
   4-cholesten-7alpha,27-diol-3-one + H+ + NADPH + O2 → 4-cholesten-7alpha,12alpha,27-triol-3-one + H2O + NADP+  (cytosol)
   Genes: CYP8B1
   Evidence: PMID 10051404

123. aldo-keto reductase (4-cholesten-7alpha,12alpha,27-triol-3-one), EC 1.3.1.3
   4-cholesten-7alpha,12alpha,27-triol-3-one + H+ + NADPH → 5beta-cholestan-7alpha,12alpha,27-triol-3-one + NADP+  (cytosol)
   Genes: AKR1D1
   Evidence: PMID 7508385

124. aldo-keto reductase (5beta-cholestan-7alpha,12alpha,27-triol-3-one), EC 1.1.1.50
   5beta-cholestan-7alpha,12alpha,27-triol-3-one + H+ + NADPH → 5beta-cholestane-3alpha,7alpha,12alpha,26-tetrol + NADP+  (cytosol)
   Genes: AKR1C4
   Evidence: PMID 11158055

125. cytochrome P450 (5beta-cholestane-3alpha,7alpha,12alpha,26-tetrol), EC 1.1.1.1
   5beta-cholestane-3alpha,7alpha,12alpha,26-tetrol + NAD+ → (25R)-3alpha,7alpha,12alpha-trihydroxy-5beta-cholestan-26-al + H+ + NADH  (cytosol)
   Genes: ADH1B
   Evidence: PMID 6338006, 5723340, 1591235

126. 3alpha,7alpha,12alpha-Trihydroxy-5beta-cholestan-26-al:NAD+ 26-oxidoreductase
   (25R)-3alpha,7alpha,12alpha-trihydroxy-5beta-cholestan-26-al + H2O + NAD+ → 3alpha,7alpha,12alpha-trihydroxy-5beta-cholestanate + 2 H+ + NADH  (cytosol)
   Evidence: PMID 1591235, 5723340, 5914340, 1708392, 11412116

127. 3alpha,7alpha,12alpha-trihydroxy-5beta-cholestanoate:CoA ligase (AMP-forming), EC 6.2.1.7
   3alpha,7alpha,12alpha-trihydroxy-5beta-cholestanate + ATP + CoA → 25(R)THCA-CoA + AMP + PPi  (cytosol)
   Genes: SLC27A5 or SLC27A2
   Evidence: PMID 10479480, 10749848, 11980911

128. 5beta-cholestane... to 3alpha,7alpha,12alpha... conversion
   5beta-cholestane-3alpha,7alpha,12alpha,27,27-pentaol ⇌ (25R)-3alpha,7alpha,12alpha-trihydroxy-5beta-cholestan-26-al + H2O  (cytosol)
   Evidence: PMID 9210654, 9660774

129. cytochrome P450 (5beta-cholestane-3alpha,7alpha,12alpha,27-tetraol), EC 1.14.13.-
   5beta-cholestane-3alpha,7alpha,12alpha,26-tetrol + H+ + NADPH + O2 → 5beta-cholestane-3alpha,7alpha,12alpha,27,27-pentaol + H2O + NADP+  (cytosol)
   Genes: CYP2E1 or CYP27A1
   Evidence: PMID 9210654, 9660774

130. aldo-keto reductase (4-cholesten-7alpha,27-diol-3-one), EC 1.3.1.3
   4-cholesten-7alpha,27-diol-3-one + H+ + NADPH → 5beta-cholestan-7alpha,27-diol-3-one + NADP+  (cytosol)
   Genes: AKR1D1
   Evidence: PMID 7508385

131. aldo-keto reductase (5beta-cholestan-7alpha,27-diol-3-one), EC 1.1.1.50
   5beta-cholestan-7alpha,27-diol-3-one + H+ + NADPH → 5beta-cholestane-3alpha,7alpha,26-triol + NADP+  (cytosol)
   Genes: AKR1C4
   Evidence: PMID 11158055

132. alcohol dehydrogenase (3alpha,7alpha-dihydroxy-5beta-cholestan-26-al), EC 1.1.1.1
   3alpha,7alpha-dihydroxy-5beta-cholestan-26-al + H+ + NADH ⇌ 5beta-cholestane-3alpha,7alpha,26-triol + NAD+  (cytosol)
   Genes: ADHFE1 or ADH6 or ADH1A or ADH7 or ADH1B or ADH5 or ADH4 or ADH1C
   Evidence: PMID 5487878, 6338006, 6379302

133. methionine synthase (cholest-5-ene-3beta,7alpha,27-triol), EC 2.1.1.13
   cholest-5-ene-3beta,7alpha,27-triol + H+ + 2 NADPH + 2 O2 → 3beta,7alpha-dihydroxy-5-cholestenoate + 3 H2O + 2 NADP+  (cytosol)
   Evidence: PMID 9660774

134. 3beta,7alpha-dihydroxy-5-cholestenoate oxidation
   3beta,7alpha-dihydroxy-5-cholestenoate + NADP+ ⇌ 7alpha-hydroxy-3-oxo-4-cholestenoic acid + H+ + NADPH  (cytosol)
   Evidence: PMID 9660774

135. cholesterol 25-hydroxylase (cholesterol), EC 1.14.99.38
   cholesterol + H+ + NADPH + O2 → 25-hydroxycholesterol + H2O + NADP+  (endoplasmic reticulum)
   Genes: CH25H
   Evidence: PMID 9852097

136. cytochrome P450 (25-hydroxycholesterol), EC 1.14.14.29
   25-hydroxycholesterol + H+ + NADPH + O2 → cholest-5-ene-3beta,7alpha,25-triol + H2O + NADP+  (endoplasmic reticulum)
   Genes: CYP7B1
   Evidence: PMID 10588945

137. cholest-5-ene-3beta,7alpha,25-triol:NAD+ 3-oxidoreductase, EC 1.1.1.181
   7alpha,25-dihydroxy-4-cholesten-3-one + H+ + NADH ⇌ cholest-5-ene-3beta,7alpha,25-triol + NAD+  (endoplasmic reticulum)
   Genes: HSD3B7

138. cytochrome P450 (5beta-cholestan-3alpha,7alpha,12alpha-triol), EC 1.14.14.55
   5beta-cholestan-3alpha,7alpha,12alpha-triol + H+ + NADPH + O2 → 5beta-cholestane-3alpha,7alpha,12alpha,25-tetrol + H2O + NADP+  (endoplasmic reticulum)
   Genes: CYP3A4
   Evidence: PMID 11454857, 9931427, 10706592

139. cytochrome P450 (5beta-cholestane-3alpha,7alpha,12alpha,25-tetrol), EC 1.14.15.15
   5beta-cholestane-3alpha,7alpha,12alpha,25-tetrol + H+ + NADPH + O2 → 5beta-cholestane-3alpha,7alpha,12alpha,24s,25-pentol + H2O + NADP+  (endoplasmic reticulum)
   Genes: CYP27A1
   Evidence: PMID 11454857

140. 3alpha,7alpha,12alpha,25-tetrahydroxy-5beta-cholestane-24-one reduction, EC 1.1.1.-
   3alpha,7alpha,12alpha,25-tetrahydroxy-5beta-cholestane-24-one + H+ + NADPH ⇌ 5beta-cholestane-3alpha,7alpha,12alpha,24s,25-pentol + NADP+  (endoplasmic reticulum)
   Genes: HSD17B14 or HSD3B7 or DHRS2 or HTATIP2 or RDH10 or MDH1B or RDH12 or CBR4 or CTBP1 or BDH2 or HSD11B1L or SDR9C7 or HSD11B2 or SDR42E2 or SDR42E1 or WWOX or AKR1C1 or ADH5 or AKR1B10 or HSD17B11 or AKR1C4 or HSD17B8 or AKR1B15 or RDH14
   Evidence: PMID 9931427, 10706592

141. cytochrome P450 (5beta-cholestane-3alpha,7alpha,12alpha,25-tetrol), EC 1.14.14.55
   5beta-cholestane-3alpha,7alpha,12alpha,25-tetrol + H+ + NADPH + O2 → 5beta-cholestane-3alpha,7alpha,12alpha,23,25-pentol + H2O + NADP+  (endoplasmic reticulum)
   Genes: CYP3A4
   Evidence: PMID 10706592, 11454857, 9931427

142. cytochrome P450 (5beta-cholestane-3alpha,7alpha,12alpha,25-tetrol), EC 1.14.14.55
   5beta-cholestane-3alpha,7alpha,12alpha,25-tetrol + H+ + NADPH + O2 → 5beta-cholestane-3alpha,7alpha,12alpha,24r,25-pentol + H2O + NADP+  (endoplasmic reticulum)
   Genes: CYP3A4
   Evidence: PMID 11454857, 9931427, 10706592

143. cytochrome P450 (5beta-cholestane-3alpha,7alpha,12alpha,25-tetrol), EC 1.14.14.55
   5beta-cholestane-3alpha,7alpha,12alpha,25-tetrol + H+ + NADPH + O2 → 5beta-cholestane-3alpha,7alpha,12alpha,25,27-pentol + H2O + NADP+  (endoplasmic reticulum)
   Genes: CYP3A4
   Evidence: PMID 11454857, 9931427, 10706592

144. cytochrome P450 (cholate), EC 1.14.14.23
   cholate + H2O + NADP+ → 3alpha,12alpha-dihydroxy-5beta-cholanate + H+ + NADPH + O2  (endoplasmic reticulum)
   Genes: CYP7A1
   Evidence: PMID 12393855, 11344576

145. cholate-CoA ligase (3alpha,12alpha-dihydroxy-5beta-cholanate), EC 6.2.1.7
   3alpha,12alpha-dihydroxy-5beta-cholanate + ATP + CoA → AMP + deoxycholoyl-CoA + PPi  (endoplasmic reticulum)
   Genes: SLC27A5 or SLC27A2
   Evidence: PMID 6639941

146. UDP-Glucuronosyltransferase (UGT) ER (deoxycholic acid), EC 2.4.1.17
   3alpha,12alpha-dihydroxy-5beta-cholanate + UDP-glucuronate → UDP + Deoxycholic acid-24glucuronide, CDA-24G  (endoplasmic reticulum)
   Genes: UGT2B7 or UGT2A1
   Evidence: PMID 23756265, 21995321

147. UDP-Glucuronosyltransferase (UGT) ER (deoxycholic acid), EC 2.4.1.17
   3alpha,12alpha-dihydroxy-5beta-cholanate + UDP-glucuronate → UDP + Deoxycholic acid-3glucuronide, CDA-3G  (endoplasmic reticulum)
   Genes: UGT2B7 or UGT2A1
   Evidence: PMID 23756265, 21995321

148. bile acid-CoA:amino acid N-acyltransferase (taurodeoxycholate), EC 2.3.1.65
   CoA + H+ + taurodeoxycholate ⇌ deoxycholoyl-CoA + taurine  (peroxisome)
   Genes: BAAT
   Evidence: PMID 11980911, 11980911, 10884298

149. bile acid-CoA:amino acid N-acyltransferase (lithocholate), EC 6.2.1.-, 2.3.1.65
   ATP + lithocholate + taurine → AMP + H+ + PPi + taurolithocholate  (peroxisome)
   Genes: BAAT
   Evidence: PMID 11980911, 11980911

150. cytochrome P450 (lithocholate), EC 1.14.14.57
   2 H+ + lithocholate + NADPH + O2 → H2O + hyodeoxycholate + NADP+  (cytosol)
   Genes: CYP3A4

151. cholate-CoA ligase (hyodeoxycholate), EC 6.2.1.7
   ATP + CoA + hyodeoxycholate → AMP + H+ + PPi + hyodeoxycholoyl-CoA  (cytosol)

152. hyodeoxycholoyl-CoA hydrolysis
   H2O + hyodeoxycholoyl-CoA → CoA + hyodeoxycholate  (cytosol)

153. UDP-Glucuronosyltransferase (UGT) cytosolic (hyodeoxycholic acid), EC 2.4.1.17
   hyodeoxycholate + UDP-glucuronate → H+ + UDP + Hyodeoxycholic acid-24glucuronide, HDCA-24G  (cytosol)
   Genes: UGT2A3 or UGT2A1 or UGT1A3
   Evidence: PMID 10529008, 8244999, 21995321, 23756265

154. UDP-Glucuronosyltransferase (UGT) cytosolic (hyodeoxycholic acid), EC 2.4.1.17
   hyodeoxycholate + UDP-glucuronate → H+ + UDP + Hyodeoxycholic acid-6glucuronide, HDCA-6G  (cytosol)
   Genes: UGT2A3 or UGT2B4 or UGT2B7 or UGT2A1
   Evidence: PMID 10529008, 8244999, 23756265

155. glycine to glycohyodeoxycholic acid conversion
   glycine + hyodeoxycholoyl-CoA → CoA + H+ + glycohyodeoxycholic acid  (cytosol)

156. cytochrome P450 (lithocholate), EC 1.14.14.139
   H+ + lithocholate + NADPH + O2 → 3alpha,12alpha-dihydroxy-5beta-cholanate + H2O + NADP+  (cytosol)
   Genes: CYP8B1
   Evidence: PMID 11980911

157. cytochrome P450 (lithocholate), EC 1.14.14.139
   H+ + lithocholate + NADPH + O2 → 3alpha,12alpha-dihydroxy-5beta-cholanate + H2O + NADP+  (endoplasmic reticulum)
   Genes: CYP8B1
   Evidence: PMID 11980911

158. bile acid-CoA:amino acid N-acyltransferase (glycine), EC 6.2.1.-, 2.3.1.65
   ATP + glycine + lithocholate → AMP + glycolithocholate + H+ + PPi  (cytosol)
   Genes: BAAT
   Evidence: PMID 11980911, 11980911

159. sulfotransferase (glycolithocholate), EC 2.8.2.14
   glycolithocholate + PAPS → H+ + PAP + sulfoglycolithocholate  (cytosol)
   Genes: SULT2A1

160. bile acid-CoA:amino acid N-acyltransferase (glycine), EC 6.2.1.-, 2.3.1.65
   ATP + glycine + lithocholate → AMP + glycolithocholate + H+ + PPi  (peroxisome)
   Genes: BAAT
   Evidence: PMID 11980911, 11980911

161. Steroid Delta-Isomerase, EC 5.3.3.1
   7alpha-hydroxycholesterol + NAD+ ⇌ 7alpha-hydroxycholest-4-en-3-one + H+ + NADH  (cytosol)
   Evidence: PMID 10599696, 11067870, 11454857, 1401999

162. 7alpha-Hydroxy-5beta-cholestan-3-one:NADP+ delta4-oxidoreductase, EC 1.3.1.3, 1.3.99.6
   7alpha-hydroxycholest-4-en-3-one + H+ + NADPH → 7alpha-hydroxy-5beta-cholestan-3-one + NADP+  (cytosol)
   Genes: AKR1D1
   Evidence: PMID 7508385

163. 3alpha,7alpha-Dihydroxy-5beta-cholestane:NADP+ oxidoreductase (B-specific), EC 1.1.1.213, 1.1.1.50
   7alpha-hydroxy-5beta-cholestan-3-one + H+ + NADPH → 5beta-cholestane-3alpha,7alpha-diol + NADP+  (cytosol)
   Genes: AKR1C2 or AKR1C1 or AKR1C3 or AKR1C4
   Evidence: PMID 1554355, 1591235, 3459552

164. cytochrome P450 (5beta-cholestane-3alpha,7alpha-diol), EC 1.14.15.15
   5beta-cholestane-3alpha,7alpha-diol + H+ + NADPH + O2 → 5beta-cholestane-3alpha,7alpha,26-triol + H2O + NADP+  (cytosol)
   Genes: CYP27A1
   Evidence: PMID 1708392, 2019602, 9660774

165. alcohol dehydrogenase (5beta-cholestane-3alpha,7alpha-diol), EC 1.1.1.1
   5beta-cholestane-3alpha,7alpha-diol + H+ + NADPH + O2 → 5beta-cholestane-3alpha,7alpha,27-triol + H2O + NADP+  (cytosol)
   Evidence: PMID 11454857

166. N(1)-acetylpolyamine oxidase (5beta-cholestane-3alpha,7alpha,27-triol), EC 1.5.3.13, 1.5.3.14, 1.5.3.15, 1.5.3.16, 1.5.3.17
   5beta-cholestane-3alpha,7alpha,27-triol + NAD+ ⇌ 3alpha,7alpha-dihydroxy-5beta-cholestan-26-al + H+ + NADH  (cytosol)
   Evidence: PMID 9660774

167. 3alpha,7alpha-Dihydroxy-5beta-cholestan-26-al:NAD+ oxidoreductase, EC 1.2.1.3
   3alpha,7alpha-dihydroxy-5beta-cholestan-26-al + H2O + NAD+ ⇌ 3alpha,7alpha-dihydroxy-5beta-cholestanate + 2 H+ + NADH  (cytosol)
   Genes: ALDH3A2 or ALDH2 or ALDH1B1 or ALDH9A1 or ALDH7A1
   Evidence: PMID 11182138, 8155713, 9538213

168. 3alpha,7alpha-dihydroxy-5beta-cholestanate:CoA ligase (AMP-forming), EC 6.2.1.28, 6.2.1.7
   3alpha,7alpha-dihydroxy-5beta-cholestanate + ATP + CoA → 25(R)DHCA-CoA + AMP + PPi  (cytosol)
   Genes: SLC27A5 or SLC27A2
   Evidence: PMID 10479480, 10749848, 11980911

169. propionyl-CoA C2-trimethyltridecanoyltransferase, EC 2.3.1.176
   25(R)DHCA-CoA + CoA + O2 → chenodeoxycholoyl-CoA + H2O + propanoyl-CoA  (cytosol)
   Evidence: PMID 10706581

170. chenodeoxycholoyl-CoA hydrolase, EC 3.1.2.2
   chenodeoxycholoyl-CoA + H2O → chenodiol + CoA + H+  (cytosol)
   Genes: ACOT4 or ACOT8 or BAAT
   Evidence: PMID 11673457, 11454857, 10944470, 10817395

171. chenodeoxycholate:CoA ligase (AMP-forming), EC 6.2.1.7
   ATP + chenodiol + CoA → AMP + chenodeoxycholoyl-CoA + PPi  (cytosol)
   Genes: SLC27A5
   Evidence: PMID 10749848, 10884298, 15026425, 438652, 6173037

172. 3alpha,7alpha-dihydroxy-5beta-cholanoyl-CoA:glycine N-choloyltransferase, EC 2.3.1.65
   chenodeoxycholoyl-CoA + glycine → CoA + glycochenodeoxycholate  (cytosol)
   Genes: BAAT
   Evidence: PMID 12810727, 6884990

173. Glycochenodeoxycholic acid sulfotransferase, EC 2.8.2.14
   glycochenodeoxycholate + PAPS → H+ + PAP + Glycochenodeoxycholic acid 3-sulfate  (cytosol)
   Genes: SULT2A1
   Evidence: PMID 16949895, 19131563, 25210150

174. sulfotransferase (chenodiol), EC 2.8.2.14
   chenodiol + PAPS → H+ + PAP + sulfochenodeoxycholate  (cytosol)
   Genes: SULT2A1
   Evidence: PMID 19131563, 16949895

175. steroid sulfatase (sulfochenodeoxycholate), EC 3.1.6.2
   H2O + sulfochenodeoxycholate → chenodiol + H+ + sulfate  (cytosol)
   Genes: STS
   Evidence: PMID 1606923, 10049998

176. Formation of 7-Ketolithocholate
   chenodiol + H+ + NADPH + O2 → 2 H2O + NADP+ + 7-Ketolithocholate  (cytosol)
   Evidence: PMID 11344576, 6631218

177. Formation of Ursodeoxycholate
   H+ + NADPH + 7-Ketolithocholate → NADP+ + ursodeoxycholate  (cytosol)
   Evidence: PMID 11344576, 6631218

178. ursodeoxycholate activation
   ATP + CoA + ursodeoxycholate → AMP + PPi + ursodeoxycholoyl-CoA  (cytosol)

179. ursodeoxycholoyl-CoA hydrolysis
   H2O + ursodeoxycholoyl-CoA → CoA + H+ + ursodeoxycholate  (cytosol)

180. Formation of Ursodeoxycholyl Coa
   ATP + CoA + ursodeoxycholate → AMP + PPi + ursodeoxycholyl-CoA  (cytosol)
   Evidence: PMID 11344576, 6631218

181. Formation of Glycoursodeoxycholate
   glycine + ursodeoxycholyl-CoA → CoA + glycoursodeoxycholate  (cytosol)
   Genes: BAAT
   Evidence: PMID 11344576, 6631218

182. Transport of Bile Acid, Glycoursodeoxycholate, Active Transport
   ATP [cytosol] + glycoursodeoxycholate [cytosol] + H2O [cytosol] → ADP [cytosol] + glycoursodeoxycholate [extracellular] + H+ [cytosol] + Pi [cytosol]
   Genes: ABCB11 or ABCC3 or ABCC11
   Evidence: PMID 19498215

183. Glycoursodeoxycholic acid sulfotransferase, EC 2.8.2.14
   glycoursodeoxycholate + PAPS → H+ + PAP + Glycoursodeoxycholic acid 3-sulfate  (cytosol)
   Genes: SULT2A1
   Evidence: PMID 16949895, 19131563, 25210150

184. Ursodeoxycholic acid sulfotransferase, EC 2.8.2.14
   PAPS + ursodeoxycholate → H+ + PAP + Ursodeoxycholic acid 3-sulfate  (cytosol)
   Genes: SULT2A1
   Evidence: PMID 16949895, 19131563, 25210150

185. glycine to glycoursodeoxycholate conversion
   glycine + ursodeoxycholoyl-CoA → CoA + glycoursodeoxycholate  (cytosol)

186. 3-dehydro-chenodehydroxycholic acid formation, EC 1.14.14.57
   chenodiol + H+ + NADPH + O2 → 2 H2O + NADP+ + 3-dehydrochenodeoxycholic acid  (cytosol)
   Genes: CYP3A4
   Evidence: PMID 15708356, 17263554

187. UDP-Glucuronosyltransferase (UGT) cytosolic (chenodeoxycholic acid), EC 2.4.1.17
   chenodiol + UDP-glucuronate → UDP + Chenodeoxycholic acid-24glucuronide, CDCA-24G  (cytosol)
   Genes: UGT2A3 or UGT2A1 or UGT1A3
   Evidence: PMID 17058234, 23756265, 25210150

188. UDP-Glucuronosyltransferase (UGT) cytosolic (chenodeoxycholic acid), EC 2.4.1.17
   chenodiol + UDP-glucuronate → UDP + Chenodeoxycholic acid-3glucuronide, CDCA-3G  (cytosol)
   Genes: UGT2A3 or UGT2B7 or UGT2A1
   Evidence: PMID 17058234, 23756265, 25210150, 16749861, 10529008

189. Chenodeoxycholic acid 6alpha-hydroxylase, EC 1.14.14.57
   chenodiol + H+ + NADPH + O2 → H2O + NADP+ + hyocholic acid  (cytosol)
   Genes: CYP3A4
   Evidence: PMID 10216279, 17263554

190. cholate-CoA ligase (hyocholic acid), EC 6.2.1.7
   ATP + CoA + hyocholic acid → AMP + PPi + hyocholoyl-CoA  (cytosol)
   Evidence: PMID 12810727, 6884990

191. hyocholoyl-CoA hydrolysis
   H2O + hyocholoyl-CoA → CoA + H+ + hyocholic acid  (cytosol)
   Evidence: PMID 12810727, 6884990

192. UDP-Glucuronosyltransferase (UGT) cytosolic (hyocholic acid), EC 2.4.1.17
   UDP-glucuronate + hyocholic acid → UDP + Hyocholic acid-24glucuronide, HCA-24G  (cytosol)
   Genes: UGT2A3 or UGT2B7 or UGT2A1
   Evidence: PMID 10529008, 8244999, 21995321, 23756265

193. UDP-Glucuronosyltransferase (UGT) cytosolic (hyocholic acid), EC 2.4.1.17
   UDP-glucuronate + hyocholic acid → UDP + Hyocholic acid-6glucuronide, HCA-6G  (cytosol)
   Genes: UGT2B4 or UGT2B7
   Evidence: PMID 10529008, 8244999, 23756265

194. glycine to glycohyocholic acid conversion
   glycine + hyocholoyl-CoA → CoA + H+ + glycohyocholic acid  (cytosol)
   Evidence: PMID 12810727, 6884990

195. Delta(3)-Delta(2)-enoyl-CoA isomerase, EC 5.3.3.8
   3alpha,7alpha-dihydroxy-5beta-cholestan-26-al + H2O + NADP+ ⇌ 3alpha,7alpha-dihydroxy-5beta-cholestanate + 2 H+ + NADPH  (cytosol)
   Evidence: PMID 9660774

196. 3alpha,7alpha-Dihydroxy-5beta-cholestane:NAD+ oxidoreductase (B-specific), EC 1.1.1.50
   7alpha-hydroxy-5beta-cholestan-3-one + H+ + NADH → 5beta-cholestane-3alpha,7alpha-diol + NAD+  (cytosol)
   Genes: AKR1C4
   Evidence: PMID 1554355, 1591235, 3459552

197. steroid Delta-isomerase (26-hydroxycholesterol), EC 5.3.3.1
   26-hydroxycholesterol + NADP+ ⇌ 3beta-hydroxy-5-cholestenal + H+ + NADPH  (cytosol)
   Evidence: PMID 9660774

198. quinine 3-monooxygenase (3beta-hydroxy-5-cholestenal), EC 1.14.14.55
   3beta-hydroxy-5-cholestenal + H2O + NADP+ ⇌ 3beta-hydroxy-5-cholestene-27-oate + 2 H+ + NADPH  (cytosol)
   Evidence: PMID 9660774

199. 3beta-hydroxy-5-cholestene-27-oate hydroxylation
   3beta-hydroxy-5-cholestene-27-oate + H+ + NADPH + O2 → 3beta,7alpha-dihydroxy-5-cholestenoate + H2O + NADP+  (cytosol)
   Evidence: PMID 9660774

200. propionyl-CoA C2-trimethyltridecanoyltransferase, EC 2.3.1.176
   25(R)DHCA-CoA + CoA + O2 ⇌ chenodeoxycholoyl-CoA + H2O + propanoyl-CoA  (mitochondria)
   Genes: SCP2
   Evidence: PMID 10706581

201. palmitoyl-CoA hydrolase, EC 3.1.2.2
   chenodeoxycholoyl-CoA + H2O ⇌ chenodiol + CoA + H+  (mitochondria)
   Genes: ACOT7 or ACOT2
   Evidence: PMID 10817395, 10944470, 11454857, 11673457

202. palmitoyl-CoA hydrolase (propanoyl-CoA), EC 3.1.2.2
   H2O + propanoyl-CoA → CoA + H+ + propanoate  (mitochondria)
   Genes: ACOT7 or ACOT2 or BAAT or ACOT4 or ACOT1 or ACOT6 or ACOT9
   Evidence: PMID 11013297, 11013297

203. peroxidase (5beta-cholestane-3alpha,7alpha,12alpha,24s,25-pentol), EC 1.11.1.7
   5beta-cholestane-3alpha,7alpha,12alpha,24s,25-pentol + NADP+ ⇌ 3alpha,7alpha,12alpha,25-tetrahydroxy-5beta-cholestane-24-one + H+ + NADPH  (cytosol)
   Evidence: PMID 10706592, 9931427

204. Aldehyde Dehydrogenase (NAD+), EC 1.2.1.3
   3alpha,7alpha,12alpha-trihydroxy-5beta-cholestanate + 2 H+ + NADH ⇌ (25R)-3alpha,7alpha,12alpha-trihydroxy-5beta-cholestan-26-al + H2O + NAD+  (endoplasmic reticulum)
   Genes: ALDH3A2 or ALDH3A1
   Evidence: PMID 1591235

205. L-Cysteine:oxygen oxidoreductase, EC 1.13.11.20
   cysteine + O2 → 3-sulfinoalanine + 2 H+  (cytosol)
   Genes: CDO1
   Evidence: PMID 7524679

206. 3-sulfino-L-alanine carboxy-lyase, EC 4.1.1.15, 4.1.1.29
   3-sulfinoalanine + 2 H+ → CO2 + hypotaurine  (cytosol)
   Genes: GAD1 or CSAD
   Evidence: PMID 1516767, 6128735, 6956856

207. 3-sulfinoalanine to L-cysteate conversion
   2 3-sulfinoalanine + 2 H+ + O2 → 2 L-cysteate  (cytosol)

208. 3-sulfo-L-alanine carboxy-lyase (taurine-forming), EC 4.1.1.15, 4.1.1.29
   H+ + L-cysteate → CO2 + taurine  (cytosol)
   Genes: CSAD

209. Cysteamine:oxygen oxidoreductase, EC 1.13.11.19
   cysteamine + O2 → H+ + hypotaurine  (cytosol)
   Genes: ADO
   Evidence: PMID 17153586, 17581819, 3657558

210. 3-sulfinoalanine to L-cysteate conversion
   2 3-sulfinoalanine + 2 H+ + O2 → 2 L-cysteate  (mitochondria)

211. 3-dehydro-lithocholic acid formation, EC 1.14.14.57
   H+ + lithocholate + NADPH + O2 → 2 H2O + NADP+ + 3-dehydro-Lithocholate  (cytosol)
   Genes: CYP3A4
   Evidence: PMID 15708356, 17263554

212. UDP-Glucuronosyltransferase (UGT) (cholic acid), EC 2.4.1.17
   cholate + UDP-glucuronate → UDP + Cholic acid-24glucuronide, CA-24G  (endoplasmic reticulum)
   Genes: UGT2A1
   Evidence: PMID 10529008, 8244999, 21995321, 23756265

213. UDP-Glucuronosyltransferase (UGT) (chenodeoxycholic acid), EC 2.4.1.17
   chenodiol + UDP-glucuronate → UDP + Chenodeoxycholic acid-24glucuronide, CDCA-24G  (endoplasmic reticulum)
   Genes: UGT2A3 or UGT2A1 or UGT1A3
   Evidence: PMID 17058234, 23756265, 25210150

214. UDP-Glucuronosyltransferase (UGT) ER (chenodeoxycholic acid), EC 2.4.1.17
   chenodiol + UDP-glucuronate → UDP + Chenodeoxycholic acid-3glucuronide, CDCA-3G  (endoplasmic reticulum)
   Genes: UGT2A3 or UGT2B7 or UGT2A1
   Evidence: PMID 17058234, 23756265, 25210150, 16749861, 10529008

215. UDP-Glucuronosyltransferase (UGT) (hyocholic acid), EC 2.4.1.17
   UDP-glucuronate + hyocholic acid → UDP + Hyocholic acid-24glucuronide, HCA-24G  (endoplasmic reticulum)
   Genes: UGT2A3 or UGT2B7 or UGT2A1
   Evidence: PMID 10529008, 8244999, 21995321, 23756265

216. UDP-Glucuronosyltransferase (UGT) ER (hyocholic acid), EC 2.4.1.17
   UDP-glucuronate + hyocholic acid → UDP + Hyocholic acid-6glucuronide, HCA-6G  (endoplasmic reticulum)
   Genes: UGT2B4 or UGT2B7
   Evidence: PMID 10529008, 8244999, 23756265

217. UDP-Glucuronosyltransferase (UGT) (hyodeoxycholic acid), EC 2.4.1.17
   hyodeoxycholate + UDP-glucuronate → H+ + UDP + Hyodeoxycholic acid-24glucuronide, HDCA-24G  (endoplasmic reticulum)
   Genes: UGT2A3 or UGT2A1 or UGT1A3
   Evidence: PMID 10529008, 8244999, 21995321, 23756265

218. UDP-Glucuronosyltransferase (UGT) ER (hyodeoxycholic acid), EC 2.4.1.17
   hyodeoxycholate + UDP-glucuronate → H+ + UDP + Hyodeoxycholic acid-6glucuronide, HDCA-6G  (endoplasmic reticulum)
   Genes: UGT2A3 or UGT2B4 or UGT2B7 or UGT2A1
   Evidence: PMID 10529008, 8244999, 23756265

219. UDP-Glucuronosyltransferase (UGT) cytosolic (lithocholic acid), EC 2.4.1.17
   lithocholate + UDP-glucuronate → UDP + Lithocholic acid-24glucuronide, CDCA-24G  (cytosol)
   Genes: UGT2A3 or UGT2B7 or UGT2A1 or UGT1A3
   Evidence: PMID 17058234, 23756265, 25210150

220. UDP-Glucuronosyltransferase (UGT) ER (lithocholic acid), EC 2.4.1.17
   lithocholate + UDP-glucuronate → UDP + Lithocholic acid-24glucuronide, CDCA-24G  (endoplasmic reticulum)
   Genes: UGT2A3 or UGT2B7 or UGT2A1 or UGT1A3
   Evidence: PMID 17058234, 23756265, 25210150

221. UDP-Glucuronosyltransferase (UGT) cytosolic (lithocholic acid), EC 2.4.1.17
   lithocholate + UDP-glucuronate → UDP + Lithocholic acid-3glucuronide, CDCA-3G  (cytosol)
   Genes: UGT2A3 or UGT2B7 or UGT2A1
   Evidence: PMID 17058234, 23756265, 25210150, 16749861, 10529008, 21995321

222. UDP-Glucuronosyltransferase (UGT) ER (lithocholic acid), EC 2.4.1.17
   lithocholate + UDP-glucuronate → UDP + Lithocholic acid-3glucuronide, CDCA-3G  (endoplasmic reticulum)
   Genes: UGT2A3 or UGT2B7 or UGT2A1
   Evidence: PMID 17058234, 23756265, 25210150, 16749861, 10529008, 21995321

223. Lithocholic acid sulfotransferase, EC 2.8.2.14
   lithocholate + PAPS → H+ + PAP + Lithocholic acid 3-sulfate  (cytosol)
   Genes: SULT2A1
   Evidence: PMID 16949895, 19131563, 25210150

224. Taurodeoxycholic acid sulfotransferase, EC 2.8.2.14
   PAPS + taurodeoxycholate → H+ + PAP + Taurodeoxycholic acid 3-sulfate  (cytosol)
   Genes: SULT2A1
   Evidence: PMID 16949895, 19131563, 25210150

225. alpha-muricholic acid activation
   ATP + CoA + alpha-muricholic acid → AMP + PPi + alpha-muricholoyl-CoA  (cytosol)
   Evidence: PMID 17404808, 19498215

226. alpha-muricholoyl-CoA hydrolysis
   H2O + alpha-muricholoyl-CoA → CoA + H+ + alpha-muricholic acid  (cytosol)
   Evidence: PMID 12810727, 6884990

227. cholate-CoA ligase (beta-muricholic acid), EC 6.2.1.7
   ATP + CoA + beta-muricholic acid → AMP + PPi + beta-muricholoyl-CoA  (cytosol)
   Evidence: PMID 12810727, 6884990

228. beta-muricholoyl-CoA hydrolysis
   H2O + beta-muricholoyl-CoA → CoA + H+ + beta-muricholic acid  (cytosol)
   Evidence: PMID 12810727, 6884990

229. cholate-CoA ligase (omega-muricholic acid), EC 6.2.1.7
   ATP + CoA + omega-muricholic acid → AMP + PPi + omega-muricholoyl-CoA  (cytosol)
   Evidence: PMID 12810727, 6884990

230. omega-muricholoyl-CoA hydrolysis
   H2O + omega-muricholoyl-CoA → CoA + H+ + omega-muricholic acid  (cytosol)
   Evidence: PMID 12810727, 6884990

231. cholate-CoA ligase (dehydrocholic acid), EC 6.2.1.7
   ATP + CoA + dehydrocholic acid → AMP + PPi + dehydrocholoyl-CoA  (cytosol)
   Evidence: PMID 12810727, 6884990

232. dehydrocholoyl-CoA hydrolysis
   H2O + dehydrocholoyl-CoA → CoA + H+ + dehydrocholic acid  (cytosol)
   Evidence: PMID 12810727, 6884990

233. glycine to glycodehydrocholic acid conversion
   glycine + dehydrocholoyl-CoA → CoA + H+ + glycodehydrocholic acid  (cytosol)
   Evidence: PMID 12810727, 6884990

Subsystem: Bile acid biosynthesis